SRR9206081.asm1 (Gibbons-Lab/2021_microbiome_course_data): Nicotinate and nicotinamide metabolism
Organism: an organism or community that the file does not name
3 reactions and 2 genes.
The model file names no subsystems; reactions are grouped by the subsystem or pathway that their identifiers have in BiGG, VMH, KEGG or MetaCyc, so a group may be only a fragment of its pathway.

reaction | equation | compartment | EC | gene rule | PMID
ASPO2: L-aspartate oxidase | L-Aspartate + NAD+ => 2 H+ + Iminoaspartate + NADH | cytosol | 1.4.1.21 | k141_127_18 | -
ASPO2y: L-aspartate oxidase | L-Aspartate + NADP+ => 2 H+ + Iminoaspartate + NADPH | cytosol | 1.4.1.21 | k141_127_18 | -
NAPRT: NAPRTase (rev) | H+ + Nicotinate + 5-Phospho-alpha-D-ribose 1-diphosphate <=> Nicotinate D-ribonucleotide + Diphosphate | cytosol | 2.4.2.11 | k141_59_21 | -

Genes: k141_127_18, k141_59_21